A KEGG organism pathway
Organism: Bifidobacterium longum subsp. longum JCM 1217 (Prokaryotes > Bacteria > Actinomycetota > Bifidobacterium)
The steps and any description are KEGG's general ones. This genome's genes are matched to them by orthology.

Reactions:
L-Aspartate => 4-Phospho-L-aspartate. ATP + L-Aspartate <=> ADP + 4-Phospho-L-aspartate (R00480, EC 2.7.2.4). Catalysed by aspartate kinase: BLLJ_0143.
Pyruvate + L-Aspartate 4-semialdehyde => (2S,4S)-4-Hydroxy-2,3,4,5-tetrahydrodipicolinate. L-Aspartate 4-semialdehyde + Pyruvate <=> (2S,4S)-4-Hydroxy-2,3,4,5-tetrahydrodipicolinate + H2O (R10147, EC 4.3.3.7). Catalysed by 4-hydroxy-tetrahydrodipicolinate synthase: BLLJ_0419.
(2S,4S)-4-Hydroxy-2,3,4,5-tetrahydrodipicolinate => 2,3,4,5-Tetrahydrodipicolinate. 2,3,4,5-Tetrahydrodipicolinate + NAD+ + H2O <=> (2S,4S)-4-Hydroxy-2,3,4,5-tetrahydrodipicolinate + NADH + H+ (R04198, EC 1.17.1.8). Catalysed by 4-hydroxy-tetrahydrodipicolinate reductase: BLLJ_0418.
(2S,4S)-4-Hydroxy-2,3,4,5-tetrahydrodipicolinate => 2,3,4,5-Tetrahydrodipicolinate. 2,3,4,5-Tetrahydrodipicolinate + NADP+ + H2O <=> (2S,4S)-4-Hydroxy-2,3,4,5-tetrahydrodipicolinate + NADPH + H+ (R04199, EC 1.17.1.8). Catalysed by 4-hydroxy-tetrahydrodipicolinate reductase: BLLJ_0418.

Other genes on the map:
BLLJ_0145: aspartate-semialdehyde dehydrogenase [K00133; EC 1.2.1.11]

Name of this pathway: Monobactam biosynthesis - Bifidobacterium longum subsp. longum JCM 1217
KEGG pathway blm00261
Class: Metabolism > Biosynthesis of other secondary metabolites

Monobactams are beta-lactam antibiotics containing a monocyclic beta-lactam nucleus, which is structurally different from penicillin and cephalosporin core structures with another fused ring. This diagram shows biosynthesis of nocardicin A, a naturally occurring monobactam, via the pentapeptide formed by condensation of L-4-hydroxyphenylglycine (L-pHPG), L-arginine and L-serine. Other naturally occurring monobactams are also shown but the biosynthetic pathway is not yet fully characterized. Sulfazecin and other 3-aminomonobactamic acid derivatives are derived from serine or threonine, and tabtoxinine-beta-lactam is a phytotoxin. Aztreonam, a synthetic monobactam originally isolated as SQ 26,180 from Chromobacterium violaceum, is the first clinically used monobactam.
